Nucleotide sugar metabolism in Campylobacter coli 80352
Subsystem of AGORA2 Campylobacter coli 80352, a genome-scale metabolic model of Campylobacter coli 80352, version 2.01. It holds 7 reactions and 8 genes.

reaction | equation | compartment | EC | gene rule | PMID
GTP:alpha-D-glucose-1-phosphate guanylyltransferase | D-Glucose 1-phosphate + GTP + H+ → GDP-glucose + Diphosphate | cytosol | - | kdsB [WP_002789166.1] or CCO14_RS09005 | -
CDP-3,6-dideoxy-D-glucose 2-epimerase | CDP-3,6-dideoxy-D-glucose ⇌ CDP-3,6-dideoxy-D-mannose | cytosol | - | legG [WP_002805712.1] or CCO14_RS09150 | -
ADP:glucose-1-phosphate adenylyltransferase | ADP + D-Glucose 1-phosphate + H+ ⇌ ADP alpha-D-glucoside(2-) + phosphate | cytosol | - | FOC43_RS08125 [WP_002781410.1] | -
Glucose-1-Phosphate Thymidylyltransferase | dTTP + D-Glucose 1-phosphate + H+ → dTDP-glucose(2-) + Diphosphate | cytosol | 2.7.7.24 | - | -
DTDPglucose 4, 6-Dehydratase | dTDP-glucose(2-) → dTDP-4-dehydro-6-deoxy-alpha-D-glucose(2-) + H2O | cytosol | 4.2.1.46 | - | -
UDP-4-amino-4-deoxy-L-arabinose--oxoglutarate aminotransferase | L-glutamate + UDP-4-ketopentose ⇌ 2-Oxoglutarate + UDP-4-amino-4-deoxy-L-arabinose | cytosol | - | WP_002788406.1 | -
ATP:D-ribose-5-phosphate 1-phosphotransferase | ATP + alpha-D-Ribose 5-phosphate ⇌ ADP + H+ + D-Ribose 1,5-bisphosphate | cytosol | - | CCO14_RS06335 or WP_002840095.1 | -